Alanine and Aspartate Metabolism in Homo sapiens
Subsystem of COLO_205_Zielinski_2017_core (PhysiCelldFBA/dfba_sbml_models), a genome-scale metabolic model of Homo sapiens. It holds 5 reactions and 6 genes.
The model file names no subsystems; reactions are grouped by the subsystem or pathway that their identifiers have in BiGG, VMH, KEGG or MetaCyc, so a group may be only a fragment of its pathway.

1. L-alanine transaminase, EC 2.6.1.2
   2-Oxoglutarate + L-Alanine <=> L-Glutamate + Pyruvate  (cytosol)
   Genes: GPT or GPT2

2. aspartate transaminase, EC 2.6.1.1
   2-Oxoglutarate + L-Aspartate <=> L-Glutamate + Oxaloacetate  (cytosol)
   Genes: GOT1

3. L-asparaginase (mitochondrial), EC 3.5.1.1, 3.5.1.38, 3.5.5.4
   L-Asparagine + H2O => L-Aspartate + Ammonium  (mitochondrion)
   Genes: ASRGL1

4. aspartate transaminase, EC 2.6.1.1
   2-Oxoglutarate + L-Aspartate <=> L-Glutamate + Oxaloacetate  (mitochondrion)
   Genes: GOT2

5. asparagine synthase (glutamine-hydrolysing), EC 6.3.5.4
   L-Aspartate + ATP + L-Glutamine + H2O => AMP + L-Asparagine + L-Glutamate + H+ + Diphosphate  (cytosol)
   Genes: ASNS or ASNS or ASNS